AGORA2 Streptococcus pneumoniae SP195: Arginine and proline metabolism
Organism: Streptococcus pneumoniae SP195
14 reactions and 10 genes.

- 5-Deoxyadenosine + H2O => 5-deoxyribose + Adenine in the cytosol. 5-deoxyadenosine nuclosidase, no gene assigned.
- S-Adenosyl-L-methionine + H+ => S-Adenosylmethioninamine + CO2 in the cytosol. Adenosylmethionine Decarboxylase (EC 4.1.1.50), no gene assigned. Rhea 15984; KEGG R00178; MetaNetX MNXR95455.
- L-arginine + H2O => L-citrulline + Ammonium in the cytosol. Arginine deiminase (EC 3.5.3.6), encoded by SP195_RS09505. MetaNetX MNXR81722.
- L-arginine + H+ => agmatinium(2+) + CO2 in the cytosol. arginine decarboxylase (EC 4.1.1.19), encoded by SP195_RS14245. MetaNetX MNXR778.
- agmatinium(2+) + H2O => N-Carbamoylputrescine + Ammonium in the cytosol. Agmantine deiminase (EC 3.5.3.12), encoded by SP195_RS14215. MetaNetX MNXR81576.
- ATP + CO2 + Ammonium <=> ADP + Carbamoyl phosphate + 2 H+ in the cytosol. Carbamate kinase (EC 2.7.2.2), encoded by SP195_RS09515. MetaNetX MNXR81878.
- 2-Oxoglutarate + erythro-4-hydroxy-L-glutamate(1-) => 4-hydroxy-2-oxoglutarate(2-) + L-glutamate in the cytosol. L-Erythro-4-Hydroxyglutamate:2-Oxoglutarate Aminotransferase (EC 2.6.1.1), encoded by SP195_RS07695. MetaNetX MNXR33771.
- 4-hydroxy-2-oxoglutarate(2-) <=> glyoxylate + Pyruvate in the cytosol. 2-dehydro-3-deoxy-phosphogluconate aldolase (EC 4.1.2.14), encoded by SP195_RS13150 and SP195_RS13150. MetaNetX MNXR1487.
- ATP + L-glutamate => ADP + L-Glutamate 5-phosphate in the cytosol. glutamate 5-kinase (EC 2.7.2.11), encoded by 453363.4.2215.peg. MetaNetX MNXR32778.
- L-Glutamate 5-phosphate + H+ + NADPH <=> L-Glutamate 5-semialdehyde + NADP+ + phosphate in the cytosol. Glutamate-5-semialdehyde dehydrogenase, reversible (EC 1.2.1.41), encoded by 453363.4.2214.peg. MetaNetX MNXR2454.
- 5-Methylthioadenosine + H2O => 5-Methylthio-D-ribose + Adenine in the cytosol. methylthioadenosine nucleosidase (EC 3.2.2.16), encoded by SP195_RS13880 and SP195_RS13880. MetaNetX MNXR3638.
- 2-Oxoglutarate + Ornithine => L-Glutamate 5-semialdehyde + L-glutamate in the cytosol. ornithine transaminase (EC 2.6.1.13), no gene assigned. MetaNetX MNXR32050.
- NADP+ + L-proline <=> 1-Pyrroline-5-carboxylate + 2 H+ + NADPH in the cytosol. L-ProlineNADP+ 5-oxidoreductase (EC 1.5.1.2), encoded by SP195_RS14155. MetaNetX MNXR7299.
- NAD+ + L-proline => 1-Pyrroline-5-carboxylate + 2 H+ + NADH in the cytosol. L-ProlineNAD+ 5-Oxidoreductase (EC 1.5.1.2, 1.5.99.8), encoded by SP195_RS14155. Rhea 14108; KEGG R01248; MetaNetX MNXR102303.

Genes: SP195_RS14215, SP195_RS09505, SP195_RS14245, SP195_RS09515, SP195_RS13150, SP195_RS07695, 453363.4.2214.peg, 453363.4.2215.peg, SP195_RS13880, SP195_RS14155